One subsystem of Lactobacillus rhamnosus strain Lrh45 (Tjmoutinho/Lactobacillus), a genome-scale metabolic model of Lacticaseibacillus rhamnosus: 44 reactions and 49 genes.
The model file names no subsystems; reactions are grouped by the subsystem or pathway that their identifiers have in BiGG, VMH, KEGG or MetaCyc, so a group may be only a fragment of its pathway.

1. ATP:CMP phosphotransferase, EC 2.7.4.14, 2.7.4.25
   ATP + CMP + H+ <=> ADP + CDP  (cytosol)
   Genes: 47715_._174_._peg_._24

2. 2'-Deoxycytidine diphosphate:oxidized-thioredoxin 2'-oxidoreductase, EC 1.17.4.1
   CDP + trdrd => H2O + dCDP + trdox  (cytosol)
   Genes: (47715_._174_._peg_._2584 or 47715_._174_._peg_._41) and (47715_._174_._peg_._2915 or 47715_._174_._peg_._39 or 47715_._174_._peg_._40) and 47715_._174_._peg_._1519

3. ATP:dCDP phosphotransferase, EC 2.7.4.6
   ATP + dCDP <=> ADP + dCTP  (cytosol)
   Genes: 47715_._174_._peg_._3298

4. dCTP aminohydrolase (dUMP-forming), EC 3.5.4.30
   2 H2O + dCTP <=> PPi + NH3 + H+ + dUMP  (cytosol)
   Genes: 47715_._174_._peg_._3568

5. ATP:deoxyuridine 5'-phosphotransferase, EC 2.7.1.21
   ATP + Deoxyuridine <=> ADP + H+ + dUMP  (cytosol)
   Genes: 47715_._174_._peg_._3510

6. ATP:dUMP phosphotransferase, EC 2.7.4.4, 2.7.4.9
   ATP + H+ + dUMP <=> ADP + dUDP  (cytosol)
   Genes: 47715_._174_._peg_._497

7. ATP:dUDP phosphotransferase, EC 2.7.4.6
   ATP + dUDP <=> ADP + dUTP  (cytosol)
   Genes: 47715_._174_._peg_._3298

8. dUTP nucleotidohydrolase, EC 3.6.1.19, 3.6.1.23
   H2O + dUTP => PPi + 2 H+ + dUMP  (cytosol)
   Genes: 47715_._174_._peg_._3129 or 47715_._174_._peg_._2427

9. 5,10-Methylenetetrahydrofolate:dUMP C-methyltransferase, EC 2.1.1.45
   5-10-Methylenetetrahydrofolate + dUMP => dTMP + Dihydrofolate  (cytosol)
   Genes: 47715_._174_._peg_._3687

10. ATP:thymidine 5'-phosphotransferase, EC 2.7.1.21
   ATP + Thymidine <=> ADP + H+ + dTMP  (cytosol)
   Genes: 47715_._174_._peg_._3510

11. ATP:dTMP phosphotransferase, EC 2.7.4.12, 2.7.4.13, 2.7.4.9
   ATP + H+ + dTMP <=> ADP + dTDP  (cytosol)
   Genes: 47715_._174_._peg_._560

12. ATP:dTDP phosphotransferase, EC 2.7.4.6
   ATP + dTDP <=> ADP + TTP  (cytosol)
   Genes: 47715_._174_._peg_._3298

13. ATP:dCMP phosphotransferase, EC 2.7.4.14, 2.7.4.25
   ATP + H+ + dCMP <=> ADP + dCDP  (cytosol)
   Genes: 47715_._174_._peg_._24

14. NADPH:oxidized-thioredoxin oxidoreductase, EC 1.6.4.5, 1.8.1.9
   NADPH + H+ + trdox <=> NADP + trdrd  (cytosol)
   Genes: 47715_._174_._peg_._1193 or 47715_._174_._peg_._1325 or 47715_._174_._peg_._2116 or 47715_._174_._peg_._367

15. 2'-Deoxyuridine 5'-triphosphate:oxydized-thioredoxin 2'-oxidoreductase, EC 1.17.4.2
   CTP + trdrd => H2O + dCTP + trdox  (cytosol)
   Genes: 47715_._174_._peg_._261

16. 2'-Deoxyuridine 5'-triphosphate:oxydized-thioredoxin 2'-oxidoreductase, EC 1.17.4.2
   UTP + trdrd => H2O + dUTP + trdox  (cytosol)
   Genes: 47715_._174_._peg_._261

17. 2'-Deoxyuridine 5'-diphosphate:oxidized-thioredoxin 2'-oxidoreductase, EC 1.17.4.1
   UDP + trdrd => H2O + dUDP + trdox  (cytosol)
   Genes: (47715_._174_._peg_._2584 or 47715_._174_._peg_._41) and (47715_._174_._peg_._2915 or 47715_._174_._peg_._39 or 47715_._174_._peg_._40) and 47715_._174_._peg_._1519

18. ATP:CDP phosphotransferase, EC 2.7.4.6
   ATP + CDP <=> ADP + CTP  (cytosol)
   Genes: 47715_._174_._peg_._3298

19. UTP:ammonia ligase(ADP-forming), EC 6.3.4.2
   ATP + NH3 + UTP <=> ADP + Phosphate + CTP + 2 H+  (cytosol)
   Genes: 47715_._174_._peg_._2037 or 47715_._174_._peg_._571

20. dCMP aminohydrolase, EC 3.5.4.12
   H2O + H+ + dCMP => NH3 + dUMP  (cytosol)
   Genes: 47715_._174_._peg_._3249

21. (S)-Dihydroorotate amidohydrolase, EC 3.5.2.3
   H2O + S-Dihydroorotate <=> H+ + N-Carbamoyl-L-aspartate  (cytosol)
   Genes: 47715_._174_._peg_._1090

22. ITP:cytidine 5'-phosphotransferase, EC 2.7.1.48
   ITP + Cytidine <=> CMP + H+ + IDP  (cytosol)
   Genes: 47715_._174_._peg_._24

23. ITP:uridine 5'-phosphotransferase, EC 2.7.1.48
   ITP + Uridine <=> H+ + IDP + UMP  (cytosol)
   Genes: 47715_._174_._peg_._2688

24. GTP:uridine 5'-phosphotransferase, EC 2.7.1.48
   GTP + Uridine <=> GDP + H+ + UMP  (cytosol)
   Genes: 47715_._174_._peg_._2688

25. ATP:UMP phosphotransferase, EC 2.7.4.14, 2.7.4.22, 2.7.4.4
   ATP + H+ + UMP <=> ADP + UDP  (cytosol)
   Genes: 47715_._174_._peg_._3554 or 47715_._174_._peg_._497

26. ATP:uridine 5'-phosphotransferase, EC 2.7.1.48
   ATP + Uridine <=> ADP + H+ + UMP  (cytosol)
   Genes: 47715_._174_._peg_._2688

27. GTP:cytidine 5'-phosphotransferase, EC 2.7.1.-, 2.7.1.48
   GTP + Cytidine <=> GDP + CMP + H+  (cytosol)
   Genes: 47715_._174_._peg_._2688

28. 2',3'-Cyclic CMP 3'-nucleotidohydrolase, EC 3.1.4.16
   H2O + 2',3'-Cyclic CMP => H+ + 3'-CMP  (cytosol)
   Genes: 47715_._174_._peg_._1128 or 47715_._174_._peg_._853

29. 2',3'-Cyclic UMP 3'-nucleotidohydrolase, EC 3.1.4.16
   H2O + 2',3'-Cyclic UMP => H+ + 3'-UMP  (cytosol)
   Genes: 47715_._174_._peg_._1128 or 47715_._174_._peg_._853

30. hydrogen-carbonate:L-glutamine amido-ligase (ADP-forming, carbamate-phosphorylating), EC 6.3.5.5
   H2O + 2 ATP + L-Glutamine + H2CO3 => 2 ADP + Phosphate + L-Glutamate + 2 H+ + Carbamoylphosphate  (cytosol)
   Genes: (47715_._174_._peg_._1089 or 47715_._174_._peg_._1840) and (47715_._174_._peg_._1839 or 47715_._174_._peg_._3456 or 47715_._174_._peg_._3457)

31. ATP:cytidine 5'-phosphotransferase, EC 2.7.1.-, 2.7.1.213, 2.7.1.48
   ATP + Cytidine <=> ADP + CMP + H+  (cytosol)
   Genes: 47715_._174_._peg_._2688

32. Deoxycytidine aminohydrolase, EC 3.5.4.14, 3.5.4.5
   H2O + H+ + Deoxycytidine => NH3 + Deoxyuridine  (cytosol)
   Genes: 47715_._174_._peg_._3568 or 47715_._174_._peg_._2856

33. deoxyuridine:orthophosphate 2-deoxy-D-ribosyltransferase, EC 2.4.2.1, 2.4.2.23, 2.4.2.3
   Phosphate + Deoxyuridine <=> Uracil + deoxyribose-1-phosphate  (cytosol)
   Genes: 47715_._174_._peg_._1568 or (47715_._174_._peg_._2431 or 47715_._174_._peg_._899)

34. uracil hydro-lyase (adding D-ribose 5-phosphate;pseudouridine-5'-phosphate-forming), EC 3.2.-.-, 4.2.1.70
   Uracil + ribose-5-phosphate => H2O + Pseudouridine 5'-phosphate  (cytosol)
   Genes: (47715_._174_._peg_._1810 or 47715_._174_._peg_._1811) and (47715_._174_._peg_._635 or 47715_._174_._peg_._786) and 47715_._174_._peg_._921

35. UMP:diphosphate phospho-alpha-D-ribosyltransferase, EC 2.4.2.9
   Uracil + PRPP => PPi + H+ + UMP  (cytosol)
   Genes: 47715_._174_._peg_._2910 and 47715_._174_._peg_._741

36. Uridine:phosphate alpha-D-ribosyltransferase, EC 2.4.2.2, 2.4.2.3
   Phosphate + Uridine <=> Uracil + Ribose 1-phosphate  (cytosol)
   Genes: 47715_._174_._peg_._2431 or 47715_._174_._peg_._899

37. Cytidine:orthophosphate alpha-D-ribosyltransferase, EC 2.4.2.2
   Phosphate + Cytidine <=> Cytosine + Ribose 1-phosphate  (cytosol)
   Genes: 47715_._174_._peg_._2431 or 47715_._174_._peg_._899

38. (S)-dihydroorotate:fumarate oxidoreductase, EC 1.3.3.1, 1.3.98.1
   O2 + S-Dihydroorotate => H2O2 + Orotate  (cytosol)
   Genes: 47715_._174_._peg_._2235 or 47715_._174_._peg_._2905

39. Orotidine-5'-phosphate:diphosphate phospho-alpha-D-ribosyl-transferase, EC 2.4.2.10
   PRPP + Orotate => PPi + H+ + Orotidylic acid  (cytosol)
   Genes: 47715_._174_._peg_._1037 or 47715_._174_._peg_._2083

40. orotidine-5'-phosphate carboxy-lyase (UMP-forming), EC 4.1.1.23
   H+ + Orotidylic acid => CO2 + UMP  (cytosol)
   Genes: 47715_._174_._peg_._2304

41. Cytidine aminohydrolase, EC 3.5.4.5
   H2O + H+ + Cytidine => NH3 + Uridine  (cytosol)
   Genes: 47715_._174_._peg_._3568 or 47715_._174_._peg_._2856

42. ATP:UDP phosphotransferase, EC 2.7.4.6
   ATP + UDP <=> ADP + UTP  (cytosol)
   Genes: 47715_._174_._peg_._3298

43. UTP:L-glutamine amido-ligase (ADP-forming), EC 6.3.4.2
   H2O + ATP + L-Glutamine + UTP => ADP + Phosphate + L-Glutamate + CTP + 2 H+  (cytosol)
   Genes: 47715_._174_._peg_._2037 or 47715_._174_._peg_._571

44. UTP:cytidine 5'-phosphotransferase, EC 2.7.1.48
   UTP + Cytidine <=> UDP + CMP + H+  (cytosol)
   Genes: 47715_._174_._peg_._2688

Subsystem: Pyrimidine metabolism